Aliivibrio_sp_A37_bc81_testmultiplegenomes (TheMEMOLab/SalmonMicrobialGenomeAtlas_SMGA): Lysine metabolism
Organism: an organism or community that the file does not name
11 reactions and 8 genes.

1. dihydrodipicolinate synthase
   L-Aspartate 4-semialdehyde + Pyruvate -> 2,3-Dihydrodipicolinate + 2 H2O + H+  (cytosol)
   Genes: Aliivibrio_sp._A37_bc81__testmultiplegenomes.RAST.CDS.1427

2. dihydrodipicolinate reductase (NADPH), EC 1.3.1.26
   2,3-Dihydrodipicolinate + H+ + NADPH -> NADP+ + 2,3,4,5-Tetrahydrodipicolinate  (cytosol)
   Genes: Aliivibrio_sp._A37_bc81__testmultiplegenomes.RAST.CDS.2539

3. 2,3,4,5-Tetrahydrodipicolinate:NAD+ oxidoreductase
   NAD+ + 2,3,4,5-Tetrahydrodipicolinate <-> 2,3-Dihydrodipicolinate + H+ + NADH  (cytosol)
   Genes: Aliivibrio_sp._A37_bc81__testmultiplegenomes.RAST.CDS.2539

4. tetrahydrodipicolinate succinylase, EC 2.3.1.117
   H2O + Succinyl-CoA + 2,3,4,5-Tetrahydrodipicolinate -> CoA + N-Succinyl-2-L-amino-6-oxoheptanedioate  (cytosol)
   Genes: Aliivibrio_sp._A37_bc81__testmultiplegenomes.RAST.CDS.2645

5. succinyldiaminopimelate transaminase, EC 2.6.1.17
   2-Oxoglutarate + N-Succinyl-LL-2,6-diaminoheptanedioate <-> L-glutamate + N-Succinyl-2-L-amino-6-oxoheptanedioate  (cytosol)

6. L-2-Amino-6-oxopimelate conversion to 2,3,4,5-Tetrahydrodipicolinate (spontaneous)
   L-2-Amino-6-oxopimelate -> H2O + H+ + 2,3,4,5-Tetrahydrodipicolinate  (cytosol)

7. succinyl-diaminopimelate desuccinylase, EC 3.5.1.18
   H2O + N-Succinyl-LL-2,6-diaminoheptanedioate -> LL-2,6-Diaminoheptanedioate + Succinate  (cytosol)
   Genes: Aliivibrio_sp._A37_bc81__testmultiplegenomes.RAST.CDS.1423

8. diaminopimelate epimerase, EC 5.1.1.7
   LL-2,6-Diaminoheptanedioate <-> meso-2,6-Diaminoheptanedioate  (cytosol)
   Genes: Aliivibrio_sp._A37_bc81__testmultiplegenomes.RAST.CDS.1962

9. diaminopimelate decarboxylase, EC 4.1.1.20
   meso-2,6-Diaminoheptanedioate + H+ -> CO2 + L-lysine  (cytosol)
   Genes: Aliivibrio_sp._A37_bc81__testmultiplegenomes.RAST.CDS.1963

10. Lysine 2,3-aminomutase (EC 5.4.3.2)
   L-lysine <-> (3S)-3,6-Diaminohexanoate  (cytosol)
   Genes: Aliivibrio_sp._A37_bc81__testmultiplegenomes.RAST.CDS.1823

11. lysine decarboxylase, EC 4.1.1.18
   H+ + L-lysine -> 1,5-Diaminopentane + CO2  (cytosol)
   Genes: Aliivibrio_sp._A37_bc81__testmultiplegenomes.RAST.CDS.1536